iS_1188 (pascalaldo/bigg_models_data): Arginine and proline metabolism
Organism: an organism or community that the file does not name
39 reactions and 38 genes.
The model file names no subsystems; reactions are grouped by the subsystem or pathway that their identifiers have in BiGG, VMH, KEGG or MetaCyc, so a group may be only a fragment of its pathway.

reaction | equation | compartment | EC | gene rule | PMID
ACODA: acetylornithine deacetylase | N2-Acetyl-L-ornithine + H2O → Acetate + Ornithine | cytosol | 3.5.1.14, 3.5.1.16 | S3712 | -
OCBT: ornithine carbamoyltransferase | Carbamoyl phosphate + Ornithine ⇌ L-Citrulline + H+ + Phosphate | cytosol | 2.1.3.3 | S4496 | -
ARGSS: argininosuccinate synthase | L-Aspartate + ATP + L-Citrulline → AMP + N(omega)-(L-Arginino)succinate + H+ + Diphosphate | cytosol | 6.3.4.5 | S3430 | -
ARGSL: argininosuccinate lyase | N(omega)-(L-Arginino)succinate ⇌ L-Arginine + Fumarate | cytosol | 4.3.2.1 | S3709 | -
ARGDC: arginine decarboxylase | L-Arginine + H+ → Agmatine + CO2 | cytosol | 4.1.1.19 | S3624 | -
AGMT: agmatinase | Agmatine + H2O → Putrescine + Urea | cytosol | 3.5.3.11 | S3129 | -
PTRCTA: Putrescine Transaminase | 2-Oxoglutarate + Putrescine → 4-Aminobutanal + L-Glutamate | cytosol | 2.6.1.29, 2.6.1.82 | S3320 | -
ABUTD: Aminobutyraldehyde dehydrogenase | 4-Aminobutanal + H2O + NAD+ → 4-Aminobutanoate + 2 H+ + NADH | cytosol | 1.2.1.-, 1.2.1.19, 1.2.1.3 | S1905 | -
ABTA: 4-aminobutyrate transaminase | 4-Aminobutanoate + 2-Oxoglutarate → L-Glutamate + Succinic semialdehyde | cytosol | 2.6.1.19 | S2874 or S1389 | -
ACGS: N-acetylglutamate synthase | Acetyl-CoA + L-Glutamate → N-Acetyl-L-glutamate + CoA + H+ | cytosol | 2.3.1.1 | S3026 | -
ACGK: acetylglutamate kinase | N-Acetyl-L-glutamate + ATP → N-Acetyl-L-glutamyl 5-phosphate + ADP | cytosol | 2.7.2.8 | S3710 | -
AGPR: N-acetyl-g-glutamyl-phosphate reductase | N-Acetyl-L-glutamate 5-semialdehyde + NADP+ + Phosphate ⇌ N-Acetyl-L-glutamyl 5-phosphate + H+ + NADPH | cytosol | 1.2.1.38 | S3711 | -
ACOTA: acetylornithine transaminase | N2-Acetyl-L-ornithine + 2-Oxoglutarate ⇌ N-Acetyl-L-glutamate 5-semialdehyde + L-Glutamate | cytosol | 2.6.1.11 | astC or S4385 | -
NACODA: N-acetylornithine deacetylase | N-Acetyl-L-glutamate 5-semialdehyde + H2O → Acetate + L-Glutamate 5-semialdehyde | cytosol | - | S3712 | -
G5SADs: L-glutamate 5-semialdehyde dehydratase (spontaneous) | L-Glutamate 5-semialdehyde → 1-Pyrroline-5-carboxylate + H2O + H+ | cytosol | - | none (spontaneous) | -
P5CR: pyrroline-5-carboxylate reductase | 1-Pyrroline-5-carboxylate + 2 H+ + NADPH → NADP+ + L-Proline | cytosol | 1.5.1.2 | S0330 | -
PROD2: Proline dehydrogenase | FAD + L-Proline → 1-Pyrroline-5-carboxylate + FADH2 + H+ | cytosol | 1.5.-.-, 1.5.99.8 | putA | -
P5CD: 1 pyrroline 5 carboxylate dehydrogenase | 1-Pyrroline-5-carboxylate + 2 H2O + NAD+ → L-Glutamate + H+ + NADH | cytosol | 1.2.1.88, 1.5.1.12 | putA | -
GLU5K: glutamate 5-kinase | ATP + L-Glutamate → ADP + L-Glutamate 5-phosphate | cytosol | 2.7.2.11 | S0313 | -
G5SD: glutamate-5-semialdehyde dehydrogenase | L-Glutamate 5-phosphate + H+ + NADPH → L-Glutamate 5-semialdehyde + NADP+ + Phosphate | cytosol | 1.2.1.41 | S0314 | -
UNK3: 2 keto 4 methylthiobutyrate transamination | 2-keto-4-methylthiobutyrate + L-Glutamate → 2-Oxoglutarate + L-Methionine | cytosol | 2.6.1.5, 2.6.1.57 | S3579 | -
SOTA: Succinylornithine transaminase | 2-Oxoglutarate + N2-Succinyl-L-ornithine → L-Glutamate + N2-Succinyl-L-glutamate 5-semialdehyde | cytosol | 2.6.1.81 | astC | -
SGSAD: Succinylglutamic semialdehyde dehydrogenase | H2O + NAD+ + N2-Succinyl-L-glutamate 5-semialdehyde → 2 H+ + NADH + N2-Succinyl-L-glutamate | cytosol | 1.2.1.71 | S1597 | -
SGDS: Succinylglutamate desuccinylase | H2O + N2-Succinyl-L-glutamate → L-Glutamate + Succinate | cytosol | 3.5.1.96 | S1599 | -
GHBDHx: gamma-hydroxybutyrate dehydrogenase (NADH) | H+ + NADH + Succinic semialdehyde ⇌ gamma-hydroxybutyrate + NAD+ | cytosol | 1.1.1.61 | S3792 | -
SSALx: succinate-semialdehyde dehydrogenase (NAD) | H2O + NAD+ + Succinic semialdehyde → 2 H+ + NADH + Succinate | cytosol | 1.2.1.16, 1.2.1.24 | sad | -
SSALy: succinate-semialdehyde dehydrogenase (NADP) | H2O + NADP+ + Succinic semialdehyde → 2 H+ + NADPH + Succinate | cytosol | 1.2.1.16, 1.2.1.79 | sad | -
SPMS: spermidine synthase | S-Adenosylmethioninamine + Putrescine → 5-Methylthioadenosine + H+ + Spermidine | cytosol | 2.5.1.16 | S0120 | -
MTAN: methylthioadenosine nucleosidase | 5-Methylthioadenosine + H2O → 5-Methylthio-D-ribose + Adenine | cytosol | 3.2.2.16, 3.2.2.9 | S0154 | -
GSPMDS: Glutathionylspermidine synthetase | ATP + Reduced glutathione + Spermidine → ADP + Glutathionylspermidine + H+ + Phosphate | cytosol | 6.3.1.8, 6.3.1.9 | S3236 | -
GSPMDA: Glutathionylspermidine amidase | Glutathionylspermidine + H2O → Reduced glutathione + Spermidine | cytosol | 3.5.1.-, 3.5.1.78 | S3236 | -
AST: Arginine succinyltransferase | L-Arginine + Succinyl-CoA → CoA + H+ + N2-Succinyl-L-arginine | cytosol | 2.3.1.109 | S1596 | -
SADH: Succinylarginine dihydrolase | 2 H2O + 2 H+ + N2-Succinyl-L-arginine → CO2 + 2 Ammonium + N2-Succinyl-L-ornithine | cytosol | 3.5.3.23 | astB | -
ORNDC: Ornithine Decarboxylase | H+ + Ornithine → CO2 + Putrescine | cytosol | 4.1.1.17 | S3165 | -
ADMDC: adenosylmethionine decarboxylase | S-Adenosyl-L-methionine + H+ → S-Adenosylmethioninamine + CO2 | cytosol | 4.1.1.50 | S0119 | -
APCS: aminopropylcadaverine synthase | 1,5-Diaminopentane + S-Adenosylmethioninamine → 5-Methylthioadenosine + H+ + N-3-aminopropyl-1,5-diaminopentane | cytosol | 2.5.1, 2.5.1.16 | S0120 | -
AMPTASEPG: aminopeptidase (pro-gly) | H2O + L-Prolinylglycine → Glycine + L-Proline | cytosol | - | S4490 or S0306 or S2742 or S0993 | -
ARGDCpp: arginine decarboxylase | L-Arginine + H+ → Agmatine + CO2 | periplasm | 4.1.1.19 | S3133 | -
CBPS: carbamoyl-phosphate synthase (glutamine-hydrolysing) | 2 ATP + L-Glutamine + H2O + Bicarbonate → 2 ADP + Carbamoyl phosphate + L-Glutamate + 2 H+ + Phosphate | cytosol | 6.3.5.5 | S0031 and S0032 | -

Genes: S2874, S1389, S1905, S3710, S3026, S3712, astC, S4385, S0119, S3129, S3711, S4490, S0306, S2742, S0993, S0120, S3624, S3133, S3709, S3430, S1596, S0031, S0032, S0314, S3792, S0313, S3236, S0154, S4496, S3165, S0330, S3320, astB, S1599, S1597, sad, putA, S3579